Drug metabolism - cytochrome P450 in Lactiplantibacillus plantarum
Subsystem of Lactobacillus plantarum strain RI-405 (Tjmoutinho/Lactobacillus), a genome-scale metabolic model of Lactiplantibacillus plantarum. It holds 3 reactions and 5 genes.
The model file names no subsystems; reactions are grouped by the subsystem or pathway that their identifiers have in BiGG, VMH, KEGG or MetaCyc, so a group may be only a fragment of its pathway.

1. 4-hydroxy-5-phenyltetrahydro-1,3-oxazin-2-one:NAD+ oxidoreductase (rxn11838_c), EC 1.1.1.1
   NAD + 4-Hydroxy-5-phenyltetrahydro-1,3-oxazin-2-one ⇌ NADH + H+ + 5-Phenyl-1,3-oxazinane-2,4-dione  (cytosol)
   Genes: 1590_._363_._peg_._2138 or 1590_._363_._peg_._215 or 1590_._363_._peg_._2271 or 1590_._363_._peg_._3115 or 1590_._363_._peg_._38

2. alcophosphamide:NAD+ oxidoreductase (rxn11809_c), EC 1.1.1.1
   NADH + H+ + Aldophosphamide ⇌ NAD + Alcophosphamide  (cytosol)
   Genes: 1590_._363_._peg_._2138 or 1590_._363_._peg_._215 or 1590_._363_._peg_._2271 or 1590_._363_._peg_._3115 or 1590_._363_._peg_._38

3. 2-phenyl-1,3-propanediol monocarbamate:NAD+ oxidoreductase (rxn11834_c), EC 1.1.1.1
   NAD + 2-Phenyl-1,3-propanediol monocarbamate ⇌ NADH + H+ + 3-Carbamoyl-2-phenylpropionaldehyde  (cytosol)
   Genes: 1590_._363_._peg_._2138 or 1590_._363_._peg_._215 or 1590_._363_._peg_._2271 or 1590_._363_._peg_._3115 or 1590_._363_._peg_._38